A KEGG organism pathway
Organism: Corynebacterium diphtheriae NCTC 13129 (Prokaryotes > Bacteria > Actinomycetota > Corynebacterium)
Projected from a reference pathway through KEGG orthologs, so not all of it need apply to this organism.

Reactions
L-Asparagine => L-Aspartate. L-Asparagine + H2O <=> L-Aspartate + Ammonia (R00485, EC 3.5.1.1). Catalysed by L-asparaginase: DIP1587.
Glycine <=> L-Serine. 5,10-Methylenetetrahydrofolate + Glycine + H2O <=> Tetrahydrofolate + L-Serine (R00945, EC 2.1.2.1). Catalysed by glycine hydroxymethyltransferase: glyA (DIP0932).

The pathway described above: Cyanoamino acid metabolism - Corynebacterium diphtheriae NCTC 13129
KEGG pathway cdi00460
Class: Metabolism > Metabolism of other amino acids
